A KEGG organism pathway
Organism: Methylomonas sp. LW13 (Prokaryotes > Bacteria > other Gammaproteobacteria > Methylomonas) (part 2 of 2)
Projected from a reference pathway through KEGG orthologs, so not all of it need apply to this organism.

[Further reactions]
  Acetylene <=> Ethylene. Acetylene + Reduced ferredoxin + 2 H+ + ATP + H2O <=> Ethylene + Oxidized ferredoxin + ADP + Orthophosphate (R05496, EC 1.18.6.1). Catalysed by nitrogenase molybdenum-iron protein alpha chain: nifD (U737_20240); nitrogenase iron protein NifH: nifH (U737_20235); nitrogenase molybdenum-iron protein beta chain: nifK (U737_20245).
  Glycolate <=> Glyoxylate. Glycolate + Oxygen <=> Glyoxylate + Hydrogen peroxide (R00475, EC 1.1.3.15). Catalysed by glycolate dehydrogenase iron-sulfur subunit: U737_04790.
  Glycolate <=> Glyoxylate. Glycolate + Acceptor <=> Glyoxylate + Reduced acceptor (R00476, EC 1.1.99.14). Catalysed by glycolate dehydrogenase iron-sulfur subunit: U737_04790.
  Pyruvate <=> Phosphoenolpyruvate. ATP + Pyruvate <=> ADP + Phosphoenolpyruvate (R00200, EC 2.7.1.40). Catalysed by pyruvate kinase: pyk (U737_07375).
  Pyruvate <=> Acetyl-CoA. Pyruvate + CoA + NAD+ <=> Acetyl-CoA + CO2 + NADH + H+ (R00209, EC 1.2.1.104). Catalysed by pyruvate dehydrogenase E1 component: aceE (U737_01240); dihydrolipoyl dehydrogenase: lpdA (U737_01210); pyruvate dehydrogenase E2 component (dihydrolipoyllysine-residue acetyltransferase): U737_01235.
  L-Glutamate <=> L-Glutamine. 2 L-Glutamate + NADP+ <=> L-Glutamine + 2-Oxoglutarate + NADPH + H+ (R00114, EC 1.4.1.13). Catalysed by glutamate synthase (NADPH) large chain: U737_13515.
  2-Oxoglutarate <=> Succinyl-CoA. 2-Oxoglutarate + CoA + NAD+ <=> Succinyl-CoA + CO2 + NADH + H+ (R08549, EC 1.2.1.105). Catalysed by 2-oxoglutarate dehydrogenase E1 component: U737_09765; dihydrolipoyl dehydrogenase: lpdA; 2-oxoglutarate dehydrogenase E2 component (dihydrolipoamide succinyltransferase): odhB (U737_09760).
  L-Glutamate <=> L-Glutamyl-tRNA(Glu). tRNA(Glu) + L-Glutamate + ATP <=> L-Glutamyl-tRNA(Glu) + Diphosphate + AMP (R05578, EC 6.1.1.17). Catalysed by glutamyl-tRNA synthetase: U737_15515.
  L-Glutamyl-tRNA(Glu) <=> (S)-4-Amino-5-oxopentanoate. L-Glutamyl-tRNA(Glu) + NADPH + H+ <=> (S)-4-Amino-5-oxopentanoate + tRNA(Glu) + NADP+ (R04109, EC 1.2.1.70). Catalysed by glutamyl-tRNA reductase: U737_04175.
  (S)-4-Amino-5-oxopentanoate <=> 5-Aminolevulinate. 5-Aminolevulinate <=> (S)-4-Amino-5-oxopentanoate (R02272, EC 5.4.3.8). Catalysed by glutamate-1-semialdehyde 2,1-aminomutase: hemL (U737_24090).
  5-Aminolevulinate <=> Porphobilinogen. 2 5-Aminolevulinate <=> Porphobilinogen + 2 H2O (R00036, EC 4.2.1.24). Catalysed by porphobilinogen synthase: hemB (U737_22245).
  Porphobilinogen <=> Hydroxymethylbilane. 4 Porphobilinogen + H2O <=> Hydroxymethylbilane + 4 Ammonia (R00084, EC 2.5.1.61). Catalysed by hydroxymethylbilane synthase: U737_02095.
  Hydroxymethylbilane <=> Uroporphyrinogen III. Hydroxymethylbilane <=> Uroporphyrinogen III + H2O (R03165, EC 4.2.1.75). Catalysed by uroporphyrinogen-III synthase: U737_02090.
  Uroporphyrinogen III <=> Precorrin 2. 2 S-Adenosyl-L-methionine + Uroporphyrinogen III <=> 2 S-Adenosyl-L-homocysteine + Precorrin 2 (R03194, EC 2.1.1.107). Catalysed by uroporphyrin-III C-methyltransferase / precorrin-2 dehydrogenase / sirohydrochlorin ferrochelatase: cobA (U737_08085), cobA (U737_13330); uroporphyrin-III C-methyltransferase: U737_02085.
  Precorrin 2 <=> Sirohydrochlorin. Precorrin 2 + NAD+ <=> Sirohydrochlorin + NADH + H+ (R03947, EC 1.3.1.76). Catalysed by uroporphyrin-III C-methyltransferase / precorrin-2 dehydrogenase / sirohydrochlorin ferrochelatase: cobA.
  Isocitrate <=> 2-Oxoglutarate. Isocitrate + NAD+ <=> 2-Oxoglutarate + CO2 + NADH + H+ (R00709, EC 1.1.1.41). Catalysed by isocitrate dehydrogenase (NAD+): U737_11875.
  3-Phospho-D-glycerate <=> 3-Phosphonooxypyruvate. 3-Phospho-D-glycerate + NAD+ <=> 3-Phosphonooxypyruvate + NADH + H+ (R01513, EC 1.1.1.95). Catalysed by D-3-phosphoglycerate dehydrogenase / 2-oxoglutarate reductase: U737_19710.
  D-Fructose 6-phosphate <=> D-Erythrose 4-phosphate. D-Fructose 6-phosphate + Orthophosphate <=> Acetyl phosphate + D-Erythrose 4-phosphate + H2O (R00761, EC 4.1.2.22). Catalysed by xylulose-5-phosphate/fructose-6-phosphate phosphoketolase: U737_11730.
  D-Fructose 6-phosphate <=> D-Fructose 1,6-bisphosphate. Diphosphate + D-Fructose 6-phosphate <=> Orthophosphate + D-Fructose 1,6-bisphosphate (R00764, EC 2.7.1.90). Catalysed by diphosphate-dependent phosphofructokinase: U737_03545.
  D-Ribose 5-phosphate <=> 5-Phospho-alpha-D-ribose 1-diphosphate. ATP + D-Ribose 5-phosphate <=> AMP + 5-Phospho-alpha-D-ribose 1-diphosphate (R01049, EC 2.7.6.1). Catalysed by ribose-phosphate pyrophosphokinase: U737_04200.
  Glutaconyl-1-CoA <=> Crotonoyl-CoA. Glutaconyl-1-CoA <=> Crotonoyl-CoA + CO2 (R03028, EC 1.3.8.6, 7.2.4.5). Catalysed by carboxybiotin decarboxylase: U737_10365.
  D-Lysine <=> 6-Amino-2-oxohexanoate. D-Lysine + 2-Oxo acid <=> 6-Amino-2-oxohexanoate + D-Amino acid (R02851, EC 2.6.1.21). Catalysed by D-alanine transaminase: U737_18615.
  L-Serine <=> O-Acetyl-L-serine. L-Serine + Acetyl-CoA <=> O-Acetyl-L-serine + CoA (R00586, EC 2.3.1.30). Catalysed by serine O-acetyltransferase: U737_10760, cysE (U737_17095), cysE (U737_20455).
  Hydrogen sulfide + O-Acetyl-L-serine <=> Acetate + L-Cysteine. O-Acetyl-L-serine + Hydrogen sulfide <=> L-Cysteine + Acetate (R00897, EC 2.5.1.47). Catalysed by cysteine synthase: cysK (U737_07000), cysK (U737_10765), cysK (U737_14245).
  L-Serine <=> 5,10-Methylenetetrahydromethanopterin. L-Serine + 5,6,7,8-Tetrahydromethanopterin <=> 5,10-Methylenetetrahydromethanopterin + Glycine + H2O (R09099, EC 2.1.2.1). Catalysed by glycine hydroxymethyltransferase: U737_08930.
  5,10-Methylenetetrahydromethanopterin <=> 5,10-Methenyltetrahydromethanopterin. 5,10-Methylenetetrahydromethanopterin + NADP+ <=> 5,10-Methenyltetrahydromethanopterin + NADPH (R08059, EC 1.5.1.-). Catalysed by methylenetetrahydrofolate/methylenetetrahydromethanopterin dehydrogenase (NADP+): U737_08940; methylene-tetrahydromethanopterin dehydrogenase: U737_17075, U737_17080.
  2-Phospho-D-glycerate <=> 3-Phospho-D-glycerate (R01518, EC 5.4.2.12). Catalysed by 2,3-bisphosphoglycerate-independent phosphoglycerate mutase: U737_21055.
  alpha-D-Glucose 6-phosphate <=> beta-D-Fructose 6-phosphate (R02740, EC 5.3.1.9). Catalysed by glucose-6-phosphate isomerase: U737_01905.
  4-Hydroxybenzoate <=> Phenol. 4-Hydroxybenzoate <=> Phenol + CO2 (R01238, EC 4.1.1.61). Catalysed by flavin prenyltransferase: U737_21905.
  Formate <=> CO2. Formate + NAD+ <=> H+ + CO2 + NADH (R00519, EC 1.17.1.9). Catalysed by formate dehydrogenase major subunit: U737_05755; formate dehydrogenase iron-sulfur subunit: U737_05760; formate dehydrogenase subunit delta: U737_05745; formate dehydrogenase subunit gamma: U737_05765.
  Formylmethanofuran <=> Formate. Formylmethanofuran + H2O <=> Formate + Methanofuran (R08060, EC 1.2.7.12). Catalysed by formylmethanofuran dehydrogenase subunit A: U737_16710, U737_20585; formylmethanofuran dehydrogenase subunit B: U737_20580; formylmethanofuran dehydrogenase subunit C: U737_20595.
  Formaldehyde <=> 5,10-Methylenetetrahydromethanopterin. 5,6,7,8-Tetrahydromethanopterin + Formaldehyde <=> 5,10-Methylenetetrahydromethanopterin + H2O (R08058, EC 4.2.1.147). Catalysed by 5,6,7,8-tetrahydromethanopterin hydro-lyase: fae (U737_02620), fae (U737_05120), fae (U737_11025), fae (U737_14805).
  L-Aspartate 4-semialdehyde <=> (2S,4S)-4-Hydroxy-2,3,4,5-tetrahydrodipicolinate. L-Aspartate 4-semialdehyde + Pyruvate <=> (2S,4S)-4-Hydroxy-2,3,4,5-tetrahydrodipicolinate + H2O (R10147, EC 4.3.3.7). Catalysed by 4-hydroxy-tetrahydrodipicolinate synthase: U737_14590.
  Urea <=> HCO3- + Ammonia. Urea + 2 H2O <=> HCO3- + 2 Ammonia (R13420, EC 3.5.1.5). Catalysed by urease subunit alpha: ureC (U737_07075); urease subunit beta: U737_07080; urease subunit gamma: ureA (U737_07085).
  Ammonia <=> L-Glutamine. ATP + L-Glutamate + Ammonia <=> ADP + Orthophosphate + L-Glutamine (R00253, EC 6.3.1.2). Catalysed by glutamine synthetase: U737_16610.
  Acrylic acid <=> Acrylamide. Acrylic acid + Ammonia <=> Acrylamide + H2O (R05551, EC 3.5.1.4). Catalysed by amidase: U737_12670.
  O-Succinyl-L-homoserine + Hydrogen sulfide <=> L-Homocysteine + Succinate (R01288, EC 2.5.1.-). Catalysed by O-succinylhomoserine sulfhydrylase: U737_12385.
  Hydrogen sulfide <=> Polysulfide. n Hydrogen sulfide + n Quinone <=> Polysulfide + n Hydroquinone (R10152, EC 1.8.5.4). Catalysed by sulfide:quinone oxidoreductase: U737_04700, U737_11195.
  Methanethiol <=> Hydrogen sulfide. Methanethiol + Oxygen + H2O <=> Hydrogen sulfide + Formaldehyde + Hydrogen peroxide (R01851, EC 1.8.3.4). Catalysed by methanethiol oxidase: U737_02690.
  Nitrogen <=> Ammonia. 16 ATP + Nitrogen + 8 Reduced ferredoxin + 8 H+ + 16 H2O <=> 16 Orthophosphate + 16 ADP + 8 Oxidized ferredoxin + 2 Ammonia + Hydrogen (R05185, EC 1.18.6.1). Catalysed by nitrogenase molybdenum-iron protein alpha chain: nifD; nitrogenase iron protein NifH: nifH; nitrogenase molybdenum-iron protein beta chain: nifK.
  Thiosulfate <=> Sulfite. Thiosulfate + Cyanide ion <=> Sulfite + Thiocyanate (R01931, EC 2.8.1.1). Catalysed by thiosulfate/3-mercaptopyruvate sulfurtransferase: U737_07925; thiosulfate sulfurtransferase: U737_05635.
  UDP-glucose <=> UDP-glucuronate. UDP-glucose + H2O + 2 NAD+ <=> UDP-glucuronate + 2 NADH + 2 H+ (R00286, EC 1.1.1.22). Catalysed by UDPglucose 6-dehydrogenase: U737_22815.
  O-Phospho-L-serine <=> L-Serine. O-Phospho-L-serine + H2O <=> L-Serine + Orthophosphate (R00582, EC 3.1.3.3). Catalysed by phosphoserine phosphatase: U737_19705.
  Ethanol <=> Acetaldehyde. Ethanol + NADP+ <=> Acetaldehyde + NADPH + H+ (R00746, EC 1.1.1.2). Catalysed by alcohol dehydrogenase (NADP+): U737_02180.
  D-Fructose 1-phosphate <=> Glycerone phosphate. D-Fructose 1-phosphate <=> Glycerone phosphate + D-Glyceraldehyde (R02568, EC 4.1.2.13). Catalysed by fructose-bisphosphate aldolase, class II: U737_17890, U737_22190.
  beta-D-Glucose <=> D-Glucono-1,5-lactone. beta-D-Glucose + NAD+ <=> D-Glucono-1,5-lactone + NADH + H+ (R01520, EC 1.1.1.47). Catalysed by glucose 1-dehydrogenase: U737_06170.
  D-Glucono-1,5-lactone <=> D-Gluconic acid. D-Glucono-1,5-lactone + H2O <=> D-Gluconic acid (R01519, EC 3.1.1.17). Catalysed by gluconolactonase: U737_10705.
  beta-D-Glucose <=> D-Glucono-1,5-lactone. beta-D-Glucose + NADP+ <=> D-Glucono-1,5-lactone + NADPH + H+ (R01521, EC 1.1.1.47). Catalysed by glucose 1-dehydrogenase: U737_06170.
  beta-D-Glucose <=> beta-D-Glucose 6-phosphate. ATP + beta-D-Glucose <=> ADP + beta-D-Glucose 6-phosphate (R01600, EC 2.7.1.2). Catalysed by glucokinase: glk (U737_02660).
  beta-D-Glucose <=> beta-D-Glucose 6-phosphate. Polyphosphate + beta-D-Glucose <=> Polyphosphate + beta-D-Glucose 6-phosphate (R02187, EC 2.7.1.63). Catalysed by polyphosphate glucokinase: U737_17000.
  alpha-D-Glucose <=> alpha-D-Glucose 6-phosphate. ATP + alpha-D-Glucose <=> ADP + alpha-D-Glucose 6-phosphate (R01786, EC 2.7.1.2). Catalysed by glucokinase: glk.
  alpha-D-Glucose <=> alpha-D-Glucose 6-phosphate. Polyphosphate + alpha-D-Glucose <=> Polyphosphate + alpha-D-Glucose 6-phosphate (R02189, EC 2.7.1.63). Catalysed by polyphosphate glucokinase: U737_17000.
  D-Glucose 1-phosphate <=> alpha-D-Glucose 6-phosphate (R00959, EC 5.4.2.2). Catalysed by phosphoglucomutase: U737_01165; phosphomannomutase / phosphoglucomutase: U737_20670.
  Butanoyl-CoA <=> Crotonoyl-CoA. Butanoyl-CoA + NAD+ <=> Crotonoyl-CoA + NADH + H+ (R01171, EC 1.3.1.44). Catalysed by enoyl-[acyl-carrier protein] reductase / trans-2-enoyl-CoA reductase (NAD+): U737_06065.
  Benzoyl phosphate <=> Benzoate. Benzoyl phosphate + H2O <=> Benzoate + Orthophosphate (R01421, EC 3.6.1.7). Catalysed by acylphosphatase: U737_02105.
  Cholesterol <=> Cholest-4-en-3-one. Cholesterol + Oxygen <=> Cholest-4-en-3-one + Hydrogen peroxide (R01459, EC 1.1.3.6). Catalysed by cholesterol oxidase: U737_01600.
  O-Phospho-L-homoserine <=> L-Threonine. O-Phospho-L-homoserine + H2O <=> L-Threonine + Orthophosphate (R01466, EC 4.2.3.1). Catalysed by threonine synthase: U737_14615.
  L-Threonine <=> Glycine. L-Threonine <=> Glycine + Acetaldehyde (R00751, EC 4.1.2.48). Catalysed by threonine aldolase: U737_19525.
  L-Homoserine <=> L-Aspartate 4-semialdehyde. L-Homoserine + NAD+ <=> L-Aspartate 4-semialdehyde + NADH + H+ (R01773, EC 1.1.1.3). Catalysed by homoserine dehydrogenase: U737_14620.
  L-Homoserine <=> L-Aspartate 4-semialdehyde. L-Homoserine + NADP+ <=> L-Aspartate 4-semialdehyde + NADPH + H+ (R01775, EC 1.1.1.3). Catalysed by homoserine dehydrogenase: U737_14620.
  L-Homoserine <=> O-Succinyl-L-homoserine. Succinyl-CoA + L-Homoserine <=> CoA + O-Succinyl-L-homoserine (R01777, EC 2.3.1.46). Catalysed by homoserine O-succinyltransferase/O-acetyltransferase: U737_19285.
  epsilon-Caprolactone <=> 6-Hydroxyhexanoic acid. epsilon-Caprolactone + H2O <=> 6-Hydroxyhexanoic acid (R03751, EC 3.1.1.17). Catalysed by gluconolactonase: U737_10705.
  N-Succinyl-LL-2,6-diaminoheptanedioate <=> LL-2,6-Diaminoheptanedioate. N-Succinyl-LL-2,6-diaminoheptanedioate + H2O <=> Succinate + LL-2,6-Diaminoheptanedioate (R02734, EC 3.5.1.18). Catalysed by succinyl-diaminopimelate desuccinylase: U737_02785.
  LL-2,6-Diaminoheptanedioate <=> meso-2,6-Diaminoheptanedioate (R02735, EC 5.1.1.7). Catalysed by diaminopimelate epimerase: U737_22580.
  meso-2,6-Diaminoheptanedioate <=> L-Lysine. meso-2,6-Diaminoheptanedioate <=> L-Lysine + CO2 (R00451, EC 4.1.1.20). Catalysed by diaminopimelate decarboxylase: lysA (U737_22585).
  O-Phospho-L-serine <=> 3-Phosphonooxypyruvate. O-Phospho-L-serine + 2-Oxoglutarate <=> 3-Phosphonooxypyruvate + L-Glutamate (R04173, EC 2.6.1.52). Catalysed by phosphoserine aminotransferase: serC (U737_14540).
  2,3,4,5-Tetrahydrodipicolinate <=> (2S,4S)-4-Hydroxy-2,3,4,5-tetrahydrodipicolinate. 2,3,4,5-Tetrahydrodipicolinate + NAD+ + H2O <=> (2S,4S)-4-Hydroxy-2,3,4,5-tetrahydrodipicolinate + NADH + H+ (R04198, EC 1.17.1.8). Catalysed by 4-hydroxy-tetrahydrodipicolinate reductase: U737_17750.
  2,3,4,5-Tetrahydrodipicolinate <=> (2S,4S)-4-Hydroxy-2,3,4,5-tetrahydrodipicolinate. 2,3,4,5-Tetrahydrodipicolinate + NADP+ + H2O <=> (2S,4S)-4-Hydroxy-2,3,4,5-tetrahydrodipicolinate + NADPH + H+ (R04199, EC 1.17.1.8). Catalysed by 4-hydroxy-tetrahydrodipicolinate reductase: U737_17750.
  Protoanemonin <=> cis-Acetylacrylate. Protoanemonin + H2O <=> cis-Acetylacrylate (R05510, EC 3.1.1.45). Catalysed by carboxymethylenebutenolidase: U737_12555.
  2,3,4,5-Tetrahydrodipicolinate <=> N-Succinyl-2-L-amino-6-oxoheptanedioate. Succinyl-CoA + 2,3,4,5-Tetrahydrodipicolinate + H2O <=> CoA + N-Succinyl-2-L-amino-6-oxoheptanedioate (R04365, EC 2.3.1.117). Catalysed by 2,3,4,5-tetrahydropyridine-2,6-dicarboxylate N-succinyltransferase: dapD (U737_02755).
  N-Succinyl-LL-2,6-diaminoheptanedioate <=> N-Succinyl-2-L-amino-6-oxoheptanedioate. N-Succinyl-LL-2,6-diaminoheptanedioate + 2-Oxoglutarate <=> N-Succinyl-2-L-amino-6-oxoheptanedioate + L-Glutamate (R04475, EC 2.6.1.17). Catalysed by acetylornithine/N-succinyldiaminopimelate aminotransferase: U737_08150; N-succinyldiaminopimelate aminotransferase: dapC (U737_02750).
  cis-4-Carboxymethylenebut-2-en-4-olide <=> 2-Maleylacetate. cis-4-Carboxymethylenebut-2-en-4-olide + H2O <=> 2-Maleylacetate (R03893, EC 3.1.1.45). Catalysed by carboxymethylenebutenolidase: U737_12555.
  2-Chloroethanol <=> Chloroacetaldehyde. 2-Chloroethanol + 2 Ferricytochrome cL <=> Chloroacetaldehyde + 2 Ferrocytochrome cL + 2 H+ (R09128, EC 1.1.2.7). Catalysed by methanol dehydrogenase (cytochrome c) subunit 1: U737_12050; methanol dehydrogenase (cytochrome c) subunit 2: U737_12035.
  Phenylpropanoate <=> cis-3-(Carboxy-ethyl)-3,5-cyclo-hexadiene-1,2-diol. Phenylpropanoate + Oxygen + NADH + H+ <=> cis-3-(Carboxy-ethyl)-3,5-cyclo-hexadiene-1,2-diol + NAD+ (R06782, EC 1.14.12.19). Catalysed by 3-phenylpropionate/trans-cinnamate dioxygenase ferredoxin component: U737_08330.
  cis-2-Chloro-4-carboxymethylenebut-2-en-1,4-olide <=> 2-Chloromaleylacetate. cis-2-Chloro-4-carboxymethylenebut-2-en-1,4-olide + H2O <=> 2-Chloromaleylacetate (R05511, EC 3.1.1.45). Catalysed by carboxymethylenebutenolidase: U737_12555.
  trans-4-Carboxymethylenebut-2-en-4-olide <=> 2-Maleylacetate. trans-4-Carboxymethylenebut-2-en-4-olide + H2O <=> 2-Maleylacetate (R06838, EC 3.1.1.45). Catalysed by carboxymethylenebutenolidase: U737_12555.
  Urea-1-carboxylate <=> CO2. Urea-1-carboxylate + H2O <=> 2 CO2 + 2 Ammonia (R00005, EC 3.5.1.54). Catalysed by allophanate hydrolase: atzF (U737_10840).
  2,5-Dichloro-carboxymethylenebut-2-en-4-olide <=> 2,5-Dichloro-4-oxohex-2-enedioate. 2,5-Dichloro-carboxymethylenebut-2-en-4-olide + H2O <=> 2,5-Dichloro-4-oxohex-2-enedioate (R06835, EC 3.1.1.45). Catalysed by carboxymethylenebutenolidase: U737_12555.
  2-Phenylacetamide <=> Phenylacetic acid. 2-Phenylacetamide + H2O <=> Phenylacetic acid + Ammonia (R02540, EC 3.5.1.4). Catalysed by amidase: U737_12670.
  Phenylacetonitrile <=> Phenylacetic acid. Phenylacetonitrile + 2 H2O <=> Phenylacetic acid + Ammonia (R07855, EC 3.5.5.1). Catalysed by nitrilase: U737_09335.
  Benzonitrile <=> Benzoate. Benzonitrile + 2 H2O <=> Benzoate + Ammonia (R05591, EC 3.5.5.1). Catalysed by nitrilase: U737_09335.
  Benzamide <=> Benzoate. Benzamide + H2O <=> Benzoate + Ammonia (R05590, EC 3.5.1.4). Catalysed by amidase: U737_12670.
  2,4-Diamino-6-nitrotoluene <=> 2,4-Diamino-6-hydroxylaminotoluene (R08034, EC 1.12.99.6). Catalysed by hydrogenase large subunit: U737_20905; hydrogenase small subunit: U737_20910; uptake hydrogenase large subunit: U737_20835.
  5-Fluoromuconolactone <=> 2-Maleylacetate. 5-Fluoromuconolactone + H2O <=> 2-Maleylacetate + Hydrofluoric acid (R08120, EC 3.1.1.45). Catalysed by carboxymethylenebutenolidase: U737_12555.
  4-Fluoromuconolactone <=> 2-Maleylacetate. 4-Fluoromuconolactone + H2O <=> 2-Maleylacetate + Hydrofluoric acid (R08121, EC 3.1.1.45). Catalysed by carboxymethylenebutenolidase: U737_12555.
  Ethanol <=> Acetaldehyde. Ethanol + 2 Ferricytochrome cL <=> Acetaldehyde + 2 Ferrocytochrome cL + 2 H+ (R09127, EC 1.1.2.7). Catalysed by methanol dehydrogenase (cytochrome c) subunit 1: U737_12050; methanol dehydrogenase (cytochrome c) subunit 2: U737_12035.
  2,3,5-Trichlorodienelactone <=> 2,3,5-Trichloromaleylacetate. 2,3,5-Trichlorodienelactone + H2O <=> 2,3,5-Trichloromaleylacetate (R09136, EC 3.1.1.45). Catalysed by carboxymethylenebutenolidase: U737_12555.
  3-Chloro-2-methyldienelactone <=> 3-Chloro-2-methylmaleylacetate. 3-Chloro-2-methyldienelactone + H2O <=> 3-Chloro-2-methylmaleylacetate (R09220, EC 3.1.1.45). Catalysed by carboxymethylenebutenolidase: U737_12555.
  2-Chloro-5-methyl-cis-dienelactone <=> 2-Chloro-5-methylmaleylacetate. 2-Chloro-5-methyl-cis-dienelactone + H2O <=> 2-Chloro-5-methylmaleylacetate (R09222, EC 3.1.1.45). Catalysed by carboxymethylenebutenolidase: U737_12555.
  Guanidine <=> Carboxyguanidine. ATP + Guanidine + HCO3- <=> ADP + Orthophosphate + Carboxyguanidine (R13626, EC 6.3.4.26). Catalysed by urea/guanidine carboxylase: uca (U737_10835).
  Carboxyguanidine <=> Urea-1-carboxylate. Carboxyguanidine + H2O <=> Urea-1-carboxylate + Ammonia (R13628, EC 3.5.1.140). Catalysed by carboxyguanidine deiminase: U737_10825; carboxyguanidine deiminase: U737_10830.

[Other genes on the map]
  moxJ (U737_12045): methanol oxidation system protein MoxJ [K16254]
  moxG (U737_12040): cytochrome c(L), periplasmic [K16255]
  U737_12010: nonribosomal peptide synthetase MxaA [K16256]
  U737_12005: VWA domain-containing protein [K16257]
  U737_12000: MxaK protein [K16258]
  U737_11995: VWA domain-containing protein [K16259]
  U737_12065: SRPBCC family protein [K16260]

Name of this pathway: Microbial metabolism in diverse environments - Methylomonas sp. LW13
KEGG pathway metl01120

[Modules complete in this genome]
  Pentose phosphate pathway (Pentose phosphate cycle) (M00004)
  Pentose phosphate pathway, oxidative phase, glucose-6P => ribulose-5P (M00006)
  Pentose phosphate pathway, non-oxidative phase, fructose-6P => ribose-5P (M00007)
  Entner-Doudoroff pathway, glucose-6P => glyceraldehyde-3P + pyruvate (M00008)
  Assimilatory sulfate reduction, sulfate => H2S (M00176)
  Phosphate acetyltransferase-acetate kinase pathway, acetyl-CoA => acetate (M00579)
  Methane oxidation, methanotroph, methane => formaldehyde (M00174)
  CAM (Crassulacean acid metabolism), dark (M00168)
  Nitrogen fixation, nitrogen => ammonia (M00175)
  Sulfide oxidation, sulfide => sulfur (M00985)

[Related pathways]
  Glycolysis / Gluconeogenesis; Citrate cycle (TCA cycle); Pentose phosphate pathway; Fructose and mannose metabolism; Ascorbate and aldarate metabolism; Purine metabolism; Glycine, serine and threonine metabolism; Lysine biosynthesis; Lysine degradation; Tyrosine metabolism; Phenylalanine metabolism; Chlorocyclohexane and chlorobenzene degradation; Benzoate degradation; Fluorobenzoate degradation; Inositol phosphate metabolism; Pyruvate metabolism; Toluene degradation; Chloroalkane and chloroalkene degradation; Aminobenzoate degradation; Glyoxylate and dicarboxylate metabolism; Styrene degradation; Methane metabolism; Carbon fixation by Calvin cycle; Other carbon fixation pathways; Vitamin B6 metabolism; Nicotinate and nicotinamide metabolism; Atrazine degradation; Nitrogen metabolism; Sulfur metabolism
